Glycerolipid metabolism in Providencia alcalifaciens
Subsystem of 126385.6 (emmamglass/ProbioticsAndWomensHealth), a genome-scale metabolic model of Providencia alcalifaciens. It holds 7 reactions and 10 genes.
The model file names no subsystems; reactions are grouped by the subsystem or pathway that their identifiers have in BiGG, VMH, KEGG or MetaCyc, so a group may be only a fragment of its pathway.
Identifiers like aey:CDG81_03190 are KEGG genes, often of other species, which seem to stand in for this genome's matching genes.

reaction | equation | compartment | EC | gene rule | PMID
Triacylglycerol acylhydrolase | Triglyceride + H2O ⇌ 1,2-Diacyl-sn-glycerol + H+ + Fatty acid | cytosol | 3.1.1.3 | aey:CDG81_03190 or nal:B005_1947 | -
Phosphatidylglycerol:Membrane-Derived-Oligosaccharide-D-Glucose Glycerophosphotransferase | Diglucosyl-diacylglycerol + Phosphatidylglycerol ⇌ Glycerophosphoglycoglycerolipid + 1,2-Diacyl-sn-glycerol | cytosol | 2.7.8.20 | tjr:TherJR_2850 | -
ATP:1,2-diacylglycerol 3-phosphotransferase | 1,2-Diacyl-sn-glycerol + ATP ⇌ ADP + H+ + 1,2-diacyl-sn-glycerol 3-phosphate | cytosol | 2.7.1.107 | alr:DS731_10235 or pala:CO695_02685 | -
Diacylglycerol Acylhydrolase | H2O + 1,2-Diacyl-sn-glycerol ⇌ Carboxylic acid + H+ + Glyceride | cytosol | 3.1.1.3, 3.1.1.79 | aey:CDG81_03190 or nal:B005_1947 | -
Monoacylglycerol Acylhydrolase | Glyceride + H2O ⇌ Carboxylic acid + Glycerol + H+ | cytosol | 3.1.1.23, 3.1.1.79 | tep:TepRe1_0542 or lie:LIF_A0757 | -
ATP:glycerol 3-phosphotransferase | ATP + Glycerol ⇌ ADP + H+ + Glycerol-3-phosphate | cytosol | 2.7.1.30 | pala:CO695_09410 or pala:CO695_05150 | -
UDPglucose:1,2-diacylglycerol 3-D-glucosyltransferase | UDP-glucose + 1,2-Diacyl-sn-glycerol ⇌ Glcbeta1->3acyl2Gro + UDP | cytosol | 2.4.1.157, 2.4.1.336 | mpz:Marpi_0366 | -

Genes: tep:TepRe1_0542, lie:LIF_A0757, alr:DS731_10235, pala:CO695_02685, aey:CDG81_03190, nal:B005_1947, pala:CO695_09410, pala:CO695_05150, mpz:Marpi_0366, tjr:TherJR_2850